Transport, periplasmatic in Escherichia coli 8 2524 (part 2 of 6)
Subsystem of AGORA2 Escherichia coli 8 2524, a genome-scale metabolic model of Escherichia coli 8 2524, version 2.01. It holds 1139 reactions.

176. L-alanyl-L-aspartate transport via ABC system, periplasmatic (ALAASPabcpp)
   L-alanyl-L-aspartate [periplasm] + ATP [cytosol] + H2O [cytosol] -> ADP [cytosol] + L-alanyl-L-aspartate [cytosol] + H+ [cytosol] + phosphate [cytosol]

177. L-alanyl-L-glutamine diffusion extracellular to periplasm (ALAGLNtex)
   L-alanyl-L-glutamine [extracellular space] <-> L-alanyl-L-glutamine [periplasm]

178. L-alanyl-L-glutamine transport via ABC system, periplasmatic (ALAGLNabcpp)
   L-alanyl-L-glutamine [periplasm] + ATP [cytosol] + H2O [cytosol] -> ADP [cytosol] + L-alanyl-L-glutamine [cytosol] + H+ [cytosol] + phosphate [cytosol]

179. L-alanyl-L-glutamate diffusion extracellular to periplasm (ALAGLUtex)
   L-alanyl-L-glutamate [extracellular space] <-> L-alanyl-L-glutamate [periplasm]

180. L-alanyl-L-glutamate transport via ABC system, periplasmatic (ALAGLUabcpp)
   L-alanyl-L-glutamate [periplasm] + ATP [cytosol] + H2O [cytosol] -> ADP [cytosol] + L-alanyl-L-glutamate [cytosol] + H+ [cytosol] + phosphate [cytosol]

181. L-alanylglycine diffusion extracellular to periplasm (ALAGLYtex)
   L-alanylglycine [extracellular space] <-> L-alanylglycine [periplasm]

182. L-alanylglycine transport via ABC system, periplasmatic (ALAGLYabcpp)
   L-alanylglycine [periplasm] + ATP [cytosol] + H2O [cytosol] -> ADP [cytosol] + L-alanylglycine [cytosol] + H+ [cytosol] + phosphate [cytosol]

183. L-alanyl-L-histidine diffusion extracellular to periplasm (ALAHIStex)
   L-alanyl-L-histidine [extracellular space] <-> L-alanyl-L-histidine [periplasm]

184. L-alanyl-L-histidine transport via ABC system, periplasmatic (ALAHISabcpp)
   L-alanyl-L-histidine [periplasm] + ATP [cytosol] + H2O [cytosol] -> ADP [cytosol] + L-alanyl-L-histidine [cytosol] + H+ [cytosol] + phosphate [cytosol]

185. L-alanyl-L-leucine diffusion extracellular to periplasm (ALALEUtex)
   L-alanyl-L-leucine [extracellular space] <-> L-alanyl-L-leucine [periplasm]

186. L-alanyl-L-leucine transport via ABC system, periplasmatic (ALALEUabcpp)
   L-alanyl-L-leucine [periplasm] + ATP [cytosol] + H2O [cytosol] -> ADP [cytosol] + L-alanyl-L-leucine [cytosol] + H+ [cytosol] + phosphate [cytosol]

187. L-alanyl-L-threonine diffusion extracellular to periplasm (ALATHRtex)
   L-alanyl-L-threonine [extracellular space] <-> L-alanyl-L-threonine [periplasm]

188. L-alanyl-L-threonine transport via ABC system, periplasmatic (ALATHRabcpp)
   L-alanyl-L-threonine [periplasm] + ATP [cytosol] + H2O [cytosol] -> ADP [cytosol] + L-alanyl-L-threonine [cytosol] + H+ [cytosol] + phosphate [cytosol]

189. D-alanine diffusion extracellular to periplasm (ALA_Dtex)
   D-alanine [extracellular space] <-> D-alanine [periplasm]

190. D-Alanine Transport via Proton Symport, periplasmatic (DALAt2rpp)
   D-alanine [periplasm] + H+ [periplasm] <-> D-alanine [cytosol] + H+ [cytosol]

191. L-alanine diffusion extracellular to periplasm (ALA_Ltex)
   L-alanine [extracellular space] <-> L-alanine [periplasm]

192. Transport of Alanine via Pat4, periplasmatic (ALAPAT4tepp)
   L-alanine [periplasm] <-> L-alanine [cytosol]

193. L-alanine transport in via proton symport, periplasmatic (ALAt2pp)
   L-alanine [periplasm] + H+ [periplasm] -> L-alanine [cytosol] + H+ [cytosol]

194. Allantoin diffusion extracellular to periplasm (ALLTNtex)
   Allantoin [extracellular space] <-> Allantoin [periplasm]

195. Allatoin transport in via proton symport, periplasmatic (ALLTNt2rpp)
   Allantoin [periplasm] + H+ [periplasm] <-> Allantoin [cytosol] + H+ [cytosol]

196. 4-Hydroxyalprazolam Glucuronide diffusion extracellular to periplasm (ALPZ_4OH_GLCtex)
   4-Hydroxyalprazolam Glucuronide [extracellular space] <-> 4-Hydroxyalprazolam Glucuronide [periplasm]

197. Glucuronate transport in via proton symport 4-Hydroxyalprazolam Glucuronide, periplasmatic (ALPZ_4OH_GLCt2pp)
   4-Hydroxyalprazolam Glucuronide [periplasm] + H+ [periplasm] -> 4-Hydroxyalprazolam Glucuronide [cytosol] + H+ [cytosol]

198. beta-glucuronidase reaction product export 4-Hydroxyalprazolam, periplasmatic (ALPZ_4OHtepp)
   4-Hydroxyalprazolam [cytosol] -> 4-Hydroxyalprazolam [periplasm]

199. 4-Hydroxyalprazolam diffusion extracellular to periplasm (ALPZ_4OHtex)
   4-Hydroxyalprazolam [extracellular space] <-> 4-Hydroxyalprazolam [periplasm]

200. Alpha-Hydroxyalprazolam Glucuronide diffusion extracellular to periplasm (ALPZ_AOH_GLCtex)
   Alpha-Hydroxyalprazolam Glucuronide [extracellular space] <-> Alpha-Hydroxyalprazolam Glucuronide [periplasm]

201. Glucuronate transport in via proton symport Alpha-Hydroxyalprazolam Glucuronide, periplasmatic (ALPZ_AOH_GLCt2pp)
   Alpha-Hydroxyalprazolam Glucuronide [periplasm] + H+ [periplasm] -> Alpha-Hydroxyalprazolam Glucuronide [cytosol] + H+ [cytosol]

202. beta-glucuronidase reaction product export Alpha-Hydroxyalprazolam, periplasmatic (ALPZ_AOHtepp)
   Alpha-Hydroxyalprazolam [cytosol] -> Alpha-Hydroxyalprazolam [periplasm]

203. Alpha-Hydroxyalprazolam diffusion extracellular to periplasm (ALPZ_AOHtex)
   Alpha-Hydroxyalprazolam [extracellular space] <-> Alpha-Hydroxyalprazolam [periplasm]

204. Desmethylalfentanil Glucuronide (AM14 Glucuronide) diffusion extracellular to periplasm (AM14_GLCtex)
   Desmethylalfentanil Glucuronide (AM14 Glucuronide) [extracellular space] <-> Desmethylalfentanil Glucuronide (AM14 Glucuronide) [periplasm]

205. Glucuronate transport in via proton symport Desmethylalfentanil Glucuronide (AM14 Glucuronide), periplasmatic (AM14_GLCt2pp)
   Desmethylalfentanil Glucuronide (AM14 Glucuronide) [periplasm] + H+ [periplasm] -> Desmethylalfentanil Glucuronide (AM14 Glucuronide) [cytosol] + H+ [cytosol]

206. beta-glucuronidase reaction product export Desmethylalfentanil (AM14), periplasmatic (AM14tepp)
   Desmethylalfentanil (AM14) [cytosol] -> Desmethylalfentanil (AM14) [periplasm]

207. Desmethylalfentanil (AM14) diffusion extracellular to periplasm (AM14tex)
   Desmethylalfentanil (AM14) [extracellular space] <-> Desmethylalfentanil (AM14) [periplasm]

208. beta-glucuronidase reaction product export AM1c (cyclosporine), periplasmatic (AM1CCStepp)
   AM1c (cyclosporine) [cytosol] -> AM1c (cyclosporine) [periplasm]

209. AM1c (cyclosporine) diffusion extracellular to periplasm (AM1CCStex)
   AM1c (cyclosporine) [extracellular space] <-> AM1c (cyclosporine) [periplasm]

210. AM1c-glucuronide (cyclosporine) diffusion extracellular to periplasm (AM1CGLCtex)
   AM1c-glucuronide (cyclosporine) [extracellular space] <-> AM1c-glucuronide (cyclosporine) [periplasm]

211. Glucuronate transport in via proton symport AM1c-glucuronide (cyclosporine), periplasmatic (AM1CGLCt2pp)
   AM1c-glucuronide (cyclosporine) [periplasm] + H+ [periplasm] -> AM1c-glucuronide (cyclosporine) [cytosol] + H+ [cytosol]

212. N-(4-Hydroxyphenyl)Propanamide Glucuronide (AM5 Glucuronide) diffusion extracellular to periplasm (AM5_GLCtex)
   N-(4-Hydroxyphenyl)Propanamide Glucuronide (AM5 Glucuronide) [extracellular space] <-> N-(4-Hydroxyphenyl)Propanamide Glucuronide (AM5 Glucuronide) [periplasm]

213. Glucuronate transport in via proton symport N-(4-Hydroxyphenyl)Propanamide Glucuronide (AM5 Glucuronide), periplasmatic (AM5_GLCt2pp)
   N-(4-Hydroxyphenyl)Propanamide Glucuronide (AM5 Glucuronide) [periplasm] + H+ [periplasm] -> N-(4-Hydroxyphenyl)Propanamide Glucuronide (AM5 Glucuronide) [cytosol] + H+ [cytosol]

214. beta-glucuronidase reaction product export N-(4-Hydroxyphenyl)Propanamide (AM5), periplasmatic (AM5tepp)
   N-(4-Hydroxyphenyl)Propanamide (AM5) [cytosol] -> N-(4-Hydroxyphenyl)Propanamide (AM5) [periplasm]

215. N-(4-Hydroxyphenyl)Propanamide (AM5) diffusion extracellular to periplasm (AM5tex)
   N-(4-Hydroxyphenyl)Propanamide (AM5) [extracellular space] <-> N-(4-Hydroxyphenyl)Propanamide (AM5) [periplasm]

216. Desmethylnoralfentanil Glucuronide (AM6 Glucuronide) diffusion extracellular to periplasm (AM6_GLCtex)
   Desmethylnoralfentanil Glucuronide (AM6 Glucuronide) [extracellular space] <-> Desmethylnoralfentanil Glucuronide (AM6 Glucuronide) [periplasm]

217. Glucuronate transport in via proton symport Desmethylnoralfentanil Glucuronide (AM6 Glucuronide), periplasmatic (AM6_GLCt2pp)
   Desmethylnoralfentanil Glucuronide (AM6 Glucuronide) [periplasm] + H+ [periplasm] -> Desmethylnoralfentanil Glucuronide (AM6 Glucuronide) [cytosol] + H+ [cytosol]

218. beta-glucuronidase reaction product export Desmethylnoralfentanil (AM6), periplasmatic (AM6tepp)
   Desmethylnoralfentanil (AM6) [cytosol] -> Desmethylnoralfentanil (AM6) [periplasm]

219. Desmethylnoralfentanil (AM6) diffusion extracellular to periplasm (AM6tex)
   Desmethylnoralfentanil (AM6) [extracellular space] <-> Desmethylnoralfentanil (AM6) [periplasm]

220. Carboxylamiodarone Glucuronide (M19) diffusion extracellular to periplasm (AMIO_C_GLCtex)
   Carboxylamiodarone Glucuronide (M19) [extracellular space] <-> Carboxylamiodarone Glucuronide (M19) [periplasm]

221. Glucuronate transport in via proton symport Carboxylamiodarone Glucuronide (M19), periplasmatic (AMIO_C_GLCt2pp)
   Carboxylamiodarone Glucuronide (M19) [periplasm] + H+ [periplasm] -> Carboxylamiodarone Glucuronide (M19) [cytosol] + H+ [cytosol]

222. beta-glucuronidase reaction product export Carboxylamiodarone (M12), periplasmatic (AMIO_Ctepp)
   Carboxylamiodarone (M12) [cytosol] -> Carboxylamiodarone (M12) [periplasm]

223. Carboxylamiodarone (M12) diffusion extracellular to periplasm (AMIO_Ctex)
   Carboxylamiodarone (M12) [extracellular space] <-> Carboxylamiodarone (M12) [periplasm]

224. Amiodarone Glucuronide (M16) diffusion extracellular to periplasm (AMIO_GLCtex)
   Amiodarone Glucuronide (M16) [extracellular space] <-> Amiodarone Glucuronide (M16) [periplasm]

225. Glucuronate transport in via proton symport Amiodarone Glucuronide (M16), periplasmatic (AMIO_GLCt2pp)
   Amiodarone Glucuronide (M16) [periplasm] + H+ [periplasm] -> Amiodarone Glucuronide (M16) [cytosol] + H+ [cytosol]

226. beta-glucuronidase reaction product export Amiodarone, periplasmatic (AMIOtepp)
   Amiodarone [cytosol] -> Amiodarone [periplasm]

227. Amiodarone diffusion extracellular to periplasm (AMIOtex)
   Amiodarone [extracellular space] <-> Amiodarone [periplasm]

228. Amantadine M6 Glucuronide diffusion extracellular to periplasm (AMNTD_M6_GLCtex)
   Amantadine M6 Glucuronide [extracellular space] <-> Amantadine M6 Glucuronide [periplasm]

229. Glucuronate transport in via proton symport Amantadine M6 Glucuronide, periplasmatic (AMNTD_M6_GLCt2pp)
   Amantadine M6 Glucuronide [periplasm] + H+ [periplasm] -> Amantadine M6 Glucuronide [cytosol] + H+ [cytosol]

230. beta-glucuronidase reaction product export Oxidation Product Of M3 M6, periplasmatic (AMNTD_M6tepp)
   Oxidation Product Of M3 M6 [cytosol] -> Oxidation Product Of M3 M6 [periplasm]

231. Oxidation Product Of M3 M6 diffusion extracellular to periplasm (AMNTD_M6tex)
   Oxidation Product Of M3 M6 [extracellular space] <-> Oxidation Product Of M3 M6 [periplasm]

232. 4-Aminobenzoylglycine Glucuronide diffusion extracellular to periplasm (AMN_B_GLY_GLCtex)
   4-Aminobenzoylglycine Glucuronide [extracellular space] <-> 4-Aminobenzoylglycine Glucuronide [periplasm]

233. Glucuronate transport in via proton symport 4-Aminobenzoylglycine Glucuronide, periplasmatic (AMN_B_GLY_GLCt2pp)
   4-Aminobenzoylglycine Glucuronide [periplasm] + H+ [periplasm] -> 4-Aminobenzoylglycine Glucuronide [cytosol] + H+ [cytosol]

234. beta-glucuronidase reaction product export 4-Aminobenzoylglycine, periplasmatic (AMN_B_GLYtepp)
   4-Aminobenzoylglycine [cytosol] -> 4-Aminobenzoylglycine [periplasm]

235. 4-Aminobenzoylglycine diffusion extracellular to periplasm (AMN_B_GLYtex)
   4-Aminobenzoylglycine [extracellular space] <-> 4-Aminobenzoylglycine [periplasm]

236. 7-Amino Nitrozepam diffusion extracellular to periplasm (ANZPtex)
   7-Amino Nitrozepam [extracellular space] <-> 7-Amino Nitrozepam [periplasm]

237. L-arabinose diffusion extracellular to periplasm (ARAB_Ltex)
   L-arabinose [extracellular space] <-> L-arabinose [periplasm]

238. L-arabinose transport via ABC system, periplasmatic (ARBabcpp), EC 3.6.3.17
   L-arabinose [periplasm] + ATP [cytosol] + H2O [cytosol] -> ADP [cytosol] + L-arabinose [cytosol] + H+ [cytosol] + phosphate [cytosol]

239. Arbutin diffusion extracellular to periplasm (ARBTtex)
   Arbutin [extracellular space] <-> Arbutin [periplasm]

240. arbutin transport via PEP:Pyr PTS, periplasmatic (ARBTptspp)
   Arbutin [periplasm] + Phosphoenolpyruvate [cytosol] -> Arbutin 6-phosphate [cytosol] + Pyruvate [cytosol]

241. L-arginine diffusion extracellular to periplasm (ARG_Ltex)
   L-arginine [extracellular space] <-> L-arginine [periplasm]

242. Y+Lat2 Utilized Transport, periplasmatic (r1667pp)
   L-arginine [periplasm] + Ornithine [cytosol] <-> L-arginine [cytosol] + Ornithine [periplasm]

243. ornithine transport via ABC system, periplasmatic (ORNabcpp), EC 3.6.3.21
   ATP [cytosol] + H2O [cytosol] + Ornithine [periplasm] -> ADP [cytosol] + H+ [cytosol] + Ornithine [cytosol] + phosphate [cytosol]

244. putrescine/ornithine antiporter, periplasmatic (PTRCORNt7pp)
   Ornithine [cytosol] + Putrescine [periplasm] <-> Ornithine [periplasm] + Putrescine [cytosol]

245. Ornithine diffusion extracellular to periplasm (ORNtex)
   Ornithine [extracellular space] <-> Ornithine [periplasm]

246. putrescine excretion (cytosol to extracellular), periplasmatic (PTRCtex2pp)
   Putrescine [cytosol] -> Putrescine [periplasm]

247. Putrescine-ABC transport, periplasmatic (PTRCabcpp), EC 3.6.3.31
   ATP [cytosol] + H2O [cytosol] + Putrescine [periplasm] -> ADP [cytosol] + H+ [cytosol] + phosphate [cytosol] + Putrescine [cytosol]

248. putrescine transport in via proton symport, periplasmatic (PTRCt2pp)
   H+ [periplasm] + Putrescine [periplasm] -> H+ [cytosol] + Putrescine [cytosol]

249. Putrescine diffusion extracellular to periplasm (PTRCtex)
   Putrescine [extracellular space] <-> Putrescine [periplasm]

250. L-asparagine diffusion extracellular to periplasm (ASN_Ltex)
   L-asparagine [extracellular space] <-> L-asparagine [periplasm]

251. L-asparagine reversible transport via proton symport, periplasmatic (ASNt2rpp)
   L-asparagine [periplasm] + H+ [periplasm] <-> L-asparagine [cytosol] + H+ [cytosol]

252. arsenite diffusion extracellular to periplasm (ASO3tex)
   arsenite [extracellular space] <-> arsenite [periplasm]

253. arsenite transport via diffusion, periplasmatic (ASO3tpp)
   arsenite [periplasm] <-> arsenite [cytosol]

254. arsenate diffusion extracellular to periplasm (ASO4tex)
   arsenate [extracellular space] <-> arsenate [periplasm]

255. Arsenate transport via permease, periplasmatic (ASO4tpp)
   arsenate [periplasm] <-> arsenate [cytosol]

256. L-aspartate diffusion extracellular to periplasm (ASP_Ltex)
   L-aspartate [extracellular space] <-> L-aspartate [periplasm]

257. L-aspartate transport via ABC system, periplasmatic (ASPabcpp), EC 3.6.3.21
   L-aspartate [periplasm] + ATP [cytosol] + H2O [cytosol] -> ADP [cytosol] + L-aspartate [cytosol] + H+ [cytosol] + phosphate [cytosol]

258. Aspartate transport via proton symport (2 H) irreversible, periplasmatic (ASPt2_2ipp)
   L-aspartate [periplasm] + 2 H+ [periplasm] -> L-aspartate [cytosol] + 2 H+ [cytosol]

259. L-asparate transport via proton symport (3 H), periplasmatic (ASPt2_3pp)
   L-aspartate [periplasm] + 3 H+ [periplasm] -> L-aspartate [cytosol] + 3 H+ [cytosol]

260. beta-glucuronidase reaction product export atorvastatin-acid, periplasmatic (ATVACIDtepp)
   atorvastatin-acid [cytosol] -> atorvastatin-acid [periplasm]

261. atorvastatin-acid diffusion extracellular to periplasm (ATVACIDtex)
   atorvastatin-acid [extracellular space] <-> atorvastatin-acid [periplasm]

262. atorvastatin-acyl-glucuronide / G2 diffusion extracellular to periplasm (ATVACYLGLUCtex)
   atorvastatin-acyl-glucuronide / G2 [extracellular space] <-> atorvastatin-acyl-glucuronide / G2 [periplasm]

263. Glucuronate transport in via proton symport atorvastatin-acyl-glucuronide / G2, periplasmatic (ATVACYLGLUCt2pp)
   atorvastatin-acyl-glucuronide / G2 [periplasm] + H+ [periplasm] -> atorvastatin-acyl-glucuronide / G2 [cytosol] + H+ [cytosol]

264. atorvastatin-ether-glucuronide -G1 diffusion extracellular to periplasm (ATVETHGLUCtex)
   atorvastatin-ether-glucuronide -G1 [extracellular space] <-> atorvastatin-ether-glucuronide -G1 [periplasm]

265. Glucuronate transport in via proton symport atorvastatin-ether-glucuronide -G1, periplasmatic (ATVETHGLUCt2pp)
   atorvastatin-ether-glucuronide -G1 [periplasm] + H+ [periplasm] -> atorvastatin-ether-glucuronide -G1 [cytosol] + H+ [cytosol]

266. atorvastatin-lactone-ether-glucuronide / G3 diffusion extracellular to periplasm (ATVLACGLUCtex)
   atorvastatin-lactone-ether-glucuronide / G3 [extracellular space] <-> atorvastatin-lactone-ether-glucuronide / G3 [periplasm]

267. Glucuronate transport in via proton symport atorvastatin-lactone-ether-glucuronide / G3, periplasmatic (ATVLACGLUCt2pp)
   atorvastatin-lactone-ether-glucuronide / G3 [periplasm] + H+ [periplasm] -> atorvastatin-lactone-ether-glucuronide / G3 [cytosol] + H+ [cytosol]

268. beta-glucuronidase reaction product export atorvastatin-lactone, periplasmatic (ATVLACtepp)
   atorvastatin-lactone [cytosol] -> atorvastatin-lactone [periplasm]

269. atorvastatin-lactone diffusion extracellular to periplasm (ATVLACtex)
   atorvastatin-lactone [extracellular space] <-> atorvastatin-lactone [periplasm]

270. Bis-(P-Hydroxy-Phenyl)-Pyridyl-2-Methane Glucuronide diffusion extracellular to periplasm (BHPM_GLCtex)
   Bis-(P-Hydroxy-Phenyl)-Pyridyl-2-Methane Glucuronide [extracellular space] <-> Bis-(P-Hydroxy-Phenyl)-Pyridyl-2-Methane Glucuronide [periplasm]

271. Glucuronate transport in via proton symport Bis-(P-Hydroxy-Phenyl)-Pyridyl-2-Methane Glucuronide, periplasmatic (BHPM_GLCt2pp)
   Bis-(P-Hydroxy-Phenyl)-Pyridyl-2-Methane Glucuronide [periplasm] + H+ [periplasm] -> Bis-(P-Hydroxy-Phenyl)-Pyridyl-2-Methane Glucuronide [cytosol] + H+ [cytosol]

272. beta-glucuronidase reaction product export (Bis-(P-Hydroxyphenyl)-Pyridyl-2-Methane, periplasmatic (BHPMtepp)
   (Bis-(P-Hydroxyphenyl)-Pyridyl-2-Methane [cytosol] -> (Bis-(P-Hydroxyphenyl)-Pyridyl-2-Methane [periplasm]

273. (Bis-(P-Hydroxyphenyl)-Pyridyl-2-Methane diffusion extracellular to periplasm (BHPMtex)
   (Bis-(P-Hydroxyphenyl)-Pyridyl-2-Methane [extracellular space] <-> (Bis-(P-Hydroxyphenyl)-Pyridyl-2-Methane [periplasm]

274. beta-glucuronidase reaction product export BILR 355, periplasmatic (BILR_355tepp)
   BILR 355 [cytosol] -> BILR 355 [periplasm]

275. BILR 355 diffusion extracellular to periplasm (BILR_355tex)
   BILR 355 [extracellular space] <-> BILR 355 [periplasm]

276. BILR M10 diffusion extracellular to periplasm (BILR_M10tex)
   BILR M10 [extracellular space] <-> BILR M10 [periplasm]

277. Glucuronate transport in via proton symport BILR M10, periplasmatic (BILR_M10t2pp)
   BILR M10 [periplasm] + H+ [periplasm] -> BILR M10 [cytosol] + H+ [cytosol]

278. BILR M12 diffusion extracellular to periplasm (BILR_M12tex)
   BILR M12 [extracellular space] <-> BILR M12 [periplasm]

279. Glucuronate transport in via proton symport BILR M12, periplasmatic (BILR_M12t2pp)
   BILR M12 [periplasm] + H+ [periplasm] -> BILR M12 [cytosol] + H+ [cytosol]

280. beta-glucuronidase reaction product export BILR M14, periplasmatic (BILR_M14tepp)
   BILR M14 [cytosol] -> BILR M14 [periplasm]

281. BILR M14 diffusion extracellular to periplasm (BILR_M14tex)
   BILR M14 [extracellular space] <-> BILR M14 [periplasm]

282. BILR M15 diffusion extracellular to periplasm (BILR_M15tex)
   BILR M15 [extracellular space] <-> BILR M15 [periplasm]

283. Glucuronate transport in via proton symport BILR M15, periplasmatic (BILR_M15t2pp)
   BILR M15 [periplasm] + H+ [periplasm] -> BILR M15 [cytosol] + H+ [cytosol]

284. BILR M16 diffusion extracellular to periplasm (BILR_M16tex)
   BILR M16 [extracellular space] <-> BILR M16 [periplasm]

285. Glucuronate transport in via proton symport BILR M16, periplasmatic (BILR_M16t2pp)
   BILR M16 [periplasm] + H+ [periplasm] -> BILR M16 [cytosol] + H+ [cytosol]

286. beta-glucuronidase reaction product export BILR M7, periplasmatic (BILR_M7tepp)
   BILR M7 [cytosol] -> BILR M7 [periplasm]

287. BILR M7 diffusion extracellular to periplasm (BILR_M7tex)
   BILR M7 [extracellular space] <-> BILR M7 [periplasm]

288. Bosentan Glucuronide diffusion extracellular to periplasm (BSN_GLCtex)
   Bosentan Glucuronide [extracellular space] <-> Bosentan Glucuronide [periplasm]

289. Glucuronate transport in via proton symport Bosentan Glucuronide, periplasmatic (BSN_GLCt2pp)
   Bosentan Glucuronide [periplasm] + H+ [periplasm] -> Bosentan Glucuronide [cytosol] + H+ [cytosol]

290. beta-glucuronidase reaction product export Bosentan, periplasmatic (BSNtepp)
   Bosentan [cytosol] -> Bosentan [periplasm]

291. Bosentan diffusion extracellular to periplasm (BSNtex)
   Bosentan [extracellular space] <-> Bosentan [periplasm]

292. Biotin diffusion extracellular to periplasm (BTNtex)
   Biotin [extracellular space] <-> Biotin [periplasm]

293. Biotin uptake via permease (reversible), periplasmatic (BTNT5rpp)
   Biotin [periplasm] <-> Biotin [cytosol]

294. butanesulfonate diffusion extracellular to periplasm (BUTSO3tex)
   butanesulfonate [extracellular space] <-> butanesulfonate [periplasm]

295. butanesulfonate transport via ABC system, periplasmatic (BUTSO3abcpp)
   ATP [cytosol] + butanesulfonate [periplasm] + H2O [cytosol] -> ADP [cytosol] + butanesulfonate [cytosol] + H+ [cytosol] + phosphate [cytosol]

296. Benzamide transport via proton symport, periplasm (BZAMt2rpp)
   Benzamide [periplasm] + H+ [periplasm] <-> Benzamide [cytosol] + H+ [cytosol]

297. Benzoic Acid Glucuronide diffusion extracellular to periplasm (BZ_GLCtex)
   Benzoic Acid Glucuronide [extracellular space] <-> Benzoic Acid Glucuronide [periplasm]

298. Glucuronate transport in via proton symport Benzoic Acid Glucuronide, periplasmatic (BZ_GLCt2pp)
   Benzoic Acid Glucuronide [periplasm] + H+ [periplasm] -> Benzoic Acid Glucuronide [cytosol] + H+ [cytosol]

299. beta-glucuronidase reaction product export Benzoate, periplasmatic (BZtepp)
   benzoate [cytosol] -> benzoate [periplasm]

300. benzoate diffusion extracellular to periplasm (BZtex)
   benzoate [extracellular space] <-> benzoate [periplasm]

301. chenodeoxycholate diffusion extracellular to periplasm (C02528tex)
   chenodeoxycholate [extracellular space] <-> chenodeoxycholate [periplasm]

302. Bile acid transport, chenodeoxycholate, periplasmatic (BIACt2pp)
   chenodeoxycholate [periplasm] + H+ [periplasm] <-> chenodeoxycholate [cytosol] + H+ [cytosol]

303. calcium(2+) diffusion extracellular to periplasm (CA2tex), EC 3.6.3.8
   calcium(2+) [extracellular space] <-> calcium(2+) [periplasm]

304. Calcium transport via proton antiport, irreversible, periplasmatic (CAt4ipp)
   calcium(2+) [periplasm] + H+ [cytosol] -> calcium(2+) [cytosol] + H+ [periplasm]

305. S-carboxy ibuprofen glucuronide diffusion extracellular to periplasm (CARIBUPGLU_Stex)
   S-carboxy ibuprofen glucuronide [extracellular space] <-> S-carboxy ibuprofen glucuronide [periplasm]

306. Glucuronate transport in via proton symport (in),S-carboxy ibuprofen glucuronide, periplasmatic (CARIBUPGLU_St2pp)
   S-carboxy ibuprofen glucuronide [periplasm] + H+ [periplasm] -> S-carboxy ibuprofen glucuronide [cytosol] + H+ [cytosol]

307. beta-glucuronidase reaction product export,S-carboxy ibuprofen, periplasmatic (CARIBUP_Stepp)
   S-carboxy ibuprofen [cytosol] -> S-carboxy ibuprofen [periplasm]

308. S-carboxy ibuprofen diffusion extracellular to periplasm (CARIBUP_Stex)
   S-carboxy ibuprofen [extracellular space] <-> S-carboxy ibuprofen [periplasm]

309. Cob(I)alamin diffusion extracellular to periplasm (CBL1tex)
   Cob(I)alamin [extracellular space] <-> Cob(I)alamin [periplasm]

310. Cob(1)alamin transport via ABC system, periplasmatic (CBL1abcpp), EC 3.6.3.33
   ATP [cytosol] + Cob(I)alamin [periplasm] + H2O [cytosol] -> ADP [cytosol] + Cob(I)alamin [cytosol] + H+ [cytosol] + phosphate [cytosol]

311. Cobalamin secretion, periplasmatic (CBl1tepp)
   Cob(I)alamin [cytosol] -> Cob(I)alamin [periplasm]

312. Cob(II)alamin diffusion extracellular to periplasm (CBL2tex)
   Cob(II)alamin [extracellular space] <-> Cob(II)alamin [periplasm]

313. Cob(II)alamin transport via ABC system, periplasmatic (CBL2abcpp)
   ATP [cytosol] + Cob(II)alamin [periplasm] + H2O [cytosol] -> ADP [cytosol] + Cob(II)alamin [cytosol] + H+ [cytosol] + phosphate [cytosol]

314. Carbamazepine Glucuronide diffusion extracellular to periplasm (CBZ_GLCtex)
   Carbamazepine Glucuronide [extracellular space] <-> Carbamazepine Glucuronide [periplasm]

315. Glucuronate transport in via proton symport Carbamazepine Glucuronide, periplasmatic (CBZ_GLCt2pp)
   Carbamazepine Glucuronide [periplasm] + H+ [periplasm] -> Carbamazepine Glucuronide [cytosol] + H+ [cytosol]

316. beta-glucuronidase reaction product export Carbamazepine, periplasmatic (CBZtepp)
   Carbamazepine [cytosol] -> Carbamazepine [periplasm]

317. Carbamazepine diffusion extracellular to periplasm (CBZtex)
   Carbamazepine [extracellular space] <-> Carbamazepine [periplasm]

318. cadmium transport out via ABC system, periplasmatic (CD2abc1pp)
   ATP [cytosol] + Cadmium [cytosol] + H2O [cytosol] -> ADP [cytosol] + Cadmium [periplasm] + H+ [cytosol] + phosphate [cytosol]

319. Cadmium diffusion extracellular to periplasm (CD2tex)
   Cadmium [extracellular space] <-> Cadmium [periplasm]

320. CD6168 Glucuronide diffusion extracellular to periplasm (CD6168_GLCtex)
   CD6168 Glucuronide [extracellular space] <-> CD6168 Glucuronide [periplasm]

321. Glucuronate transport in via proton symport CD6168 Glucuronide, periplasmatic (CD6168_GLCt2pp)
   CD6168 Glucuronide [periplasm] + H+ [periplasm] -> CD6168 Glucuronide [cytosol] + H+ [cytosol]

322. beta-glucuronidase reaction product export CD6168, periplasmatic (CD6168tepp)
   CD6168 [cytosol] -> CD6168 [periplasm]

323. CD6168 diffusion extracellular to periplasm (CD6168tex)
   CD6168 [extracellular space] <-> CD6168 [periplasm]

324. L-cysteinylglycine diffusion extracellular to periplasm (CGLYtex)
   L-cysteinylglycine [extracellular space] <-> L-cysteinylglycine [periplasm]

325. L-cysteinylglycine transport via ABC system, periplasmatic (CGLYabcpp)
   ATP [cytosol] + L-cysteinylglycine [periplasm] + H2O [cytosol] -> ADP [cytosol] + L-cysteinylglycine [cytosol] + H+ [cytosol] + phosphate [cytosol]

326. Chloramphenicol 3-Glucuronide diffusion extracellular to periplasm (CHLPHNCL_GLCtex)
   Chloramphenicol 3-Glucuronide [extracellular space] <-> Chloramphenicol 3-Glucuronide [periplasm]

327. Glucuronate transport in via proton symport Chloramphenicol 3-Glucuronide, periplasmatic (CHLPHNCL_GLCt2pp)
   Chloramphenicol 3-Glucuronide [periplasm] + H+ [periplasm] -> Chloramphenicol 3-Glucuronide [cytosol] + H+ [cytosol]

328. beta-glucuronidase reaction product export Chloramphenicol, periplasmatic (CHLPHNCLtepp)
   Chloramphenicol [cytosol] -> Chloramphenicol [periplasm]

329. Chloramphenicol diffusion extracellular to periplasm (CHLPHNCLtex)
   Chloramphenicol [extracellular space] <-> Chloramphenicol [periplasm]

330. Cholate diffusion extracellular to periplasm (CHOLATEtex)
   Cholate [extracellular space] <-> Cholate [periplasm]

331. Bile acid transport, cholate, periplasmatic (BIACt1pp)
   Cholate [periplasm] + H+ [periplasm] <-> Cholate [cytosol] + H+ [cytosol]

332. Choline diffusion extracellular to periplasm (CHOLtex)
   Choline [extracellular space] <-> Choline [periplasm]

333. choline transport via proton symport, reversible, periplasmatic (CHLt2rpp)
   Choline [periplasm] + H+ [periplasm] <-> Choline [cytosol] + H+ [cytosol]

334. Citrate diffusion extracellular to periplasm (CITtex)
   Citrate [extracellular space] <-> Citrate [periplasm]

335. Citrate transport via succinate antiport, periplasmatic (CITt7pp)
   Citrate [periplasm] + Succinate [cytosol] <-> Citrate [cytosol] + Succinate [periplasm]

336. succinate transport via proton symport (2 H), periplasmatic (SUCCt2_2pp)
   2 H+ [periplasm] + Succinate [periplasm] -> 2 H+ [cytosol] + Succinate [cytosol]

337. Succinate transport via diffusion, periplasmatic (SUCCtpp)
   Succinate [cytosol] <-> Succinate [periplasm]

338. Succintate transport via proton symport (3 H), periplasmatic (SUCCt2_3pp)
   3 H+ [periplasm] + Succinate [periplasm] -> 3 H+ [cytosol] + Succinate [cytosol]

339. Succinate diffusion extracellular to periplasm (SUCCtex)
   Succinate [extracellular space] <-> Succinate [periplasm]

340. Carboxycelecoxib Glucuronide diffusion extracellular to periplasm (CLCXB_C_GLCtex)
   Carboxycelecoxib Glucuronide [extracellular space] <-> Carboxycelecoxib Glucuronide [periplasm]

341. Glucuronate transport in via proton symport Carboxycelecoxib Glucuronide, periplasmatic (CLCXB_C_GLCt2pp)
   Carboxycelecoxib Glucuronide [periplasm] + H+ [periplasm] -> Carboxycelecoxib Glucuronide [cytosol] + H+ [cytosol]

342. beta-glucuronidase reaction product export Carboxycelecoxib, periplasmatic (CLCXB_Ctepp)
   Carboxycelecoxib [cytosol] -> Carboxycelecoxib [periplasm]

343. Carboxycelecoxib diffusion extracellular to periplasm (CLCXB_Ctex)
   Carboxycelecoxib [extracellular space] <-> Carboxycelecoxib [periplasm]

344. Celecoxib Glucuronide diffusion extracellular to periplasm (CLCXB_GLCtex)
   Celecoxib Glucuronide [extracellular space] <-> Celecoxib Glucuronide [periplasm]

345. Glucuronate transport in via proton symport Celecoxib Glucuronide, periplasmatic (CLCXB_GLCt2pp)
   Celecoxib Glucuronide [periplasm] + H+ [periplasm] -> Celecoxib Glucuronide [cytosol] + H+ [cytosol]

346. beta-glucuronidase reaction product export Celecoxib, periplasmatic (CLCXBtepp)
   Celecoxib [cytosol] -> Celecoxib [periplasm]

347. Celecoxib diffusion extracellular to periplasm (CLCXBtex)
   Celecoxib [extracellular space] <-> Celecoxib [periplasm]

348. beta-glucuronidase reaction product export Clopidogrel Carboxylic Acid, periplasmatic (CLOBI_Ctepp)
   Clopidogrel Carboxylic Acid [cytosol] -> Clopidogrel Carboxylic Acid [periplasm]

349. Clopidogrel Carboxylic Acid diffusion extracellular to periplasm (CLOBI_Ctex)
   Clopidogrel Carboxylic Acid [extracellular space] <-> Clopidogrel Carboxylic Acid [periplasm]

350. Clopidogrel Acyl-Beta-D-Glucuronide diffusion extracellular to periplasm (CLOBI_GLCtex)
   Clopidogrel Acyl-Beta-D-Glucuronide [extracellular space] <-> Clopidogrel Acyl-Beta-D-Glucuronide [periplasm]

351. Glucuronate transport in via proton symport Clopidogrel Acyl-Beta-D-Glucuronide, periplasmatic (CLOBI_GLCt2pp)
   Clopidogrel Acyl-Beta-D-Glucuronide [periplasm] + H+ [periplasm] -> Clopidogrel Acyl-Beta-D-Glucuronide [cytosol] + H+ [cytosol]

352. Chloride diffusion extracellular to periplasm (CLtex)
   Chloride [extracellular space] <-> Chloride [periplasm]

353. Major Facilitator(MFS) TCDB:2.A.1.14.6, periplasmatic (r2137pp)
   Chloride [periplasm] <-> Chloride [cytosol]

354. carbon dioxide diffusion extracellular to periplasm (CO2tex)
   CO2 [extracellular space] <-> CO2 [periplasm]

355. CO2 Transporter via Diffusion, periplasmatic (CO2tpp)
   CO2 [periplasm] <-> CO2 [cytosol]

356. Co2+ diffusion extracellular to periplasm (COBALT2tex)
   Co2+ [extracellular space] <-> Co2+ [periplasm]

357. cobalt transport in/out via permease (no H+), periplasmatic (COBALTt5pp)
   Co2+ [cytosol] <-> Co2+ [periplasm]

358. L-Carnitine diffusion extracellular to periplasm (CRNtex)
   L-Carnitine [extracellular space] <-> L-Carnitine [periplasm]

359. Carnitine/butyrobetaine antiporter, periplasmatic (CRNt7pp)
   L-Carnitine [periplasm] + gamma-butyrobetaine [cytosol] <-> L-Carnitine [cytosol] + gamma-butyrobetaine [periplasm]

360. gamma-butyrobetaine diffusion extracellular to periplasm (GBBTNtex)
   gamma-butyrobetaine [extracellular space] <-> gamma-butyrobetaine [periplasm]

361. beta-glucuronidase reaction product export cerivastatin-M1, periplasmatic (CRVSM1tepp)
   cerivastatin-M1 [cytosol] -> cerivastatin-M1 [periplasm]

362. cerivastatin-M1 diffusion extracellular to periplasm (CRVSM1tex)
   cerivastatin-M1 [extracellular space] <-> cerivastatin-M1 [periplasm]

363. beta-glucuronidase reaction product export cerivastatin-M23, periplasmatic (CRVSM23tepp)
   cerivastatin-M23 [cytosol] -> cerivastatin-M23 [periplasm]

364. cerivastatin-M23 diffusion extracellular to periplasm (CRVSM23tex)
   cerivastatin-M23 [extracellular space] <-> cerivastatin-M23 [periplasm]

365. cytosine diffusion extracellular to periplasm (CSNtex)
   cytosine [extracellular space] <-> cytosine [periplasm]

366. cytosine transport in via proton symport, periplasmatic (CSNt2pp)
   cytosine [periplasm] + H+ [periplasm] -> cytosine [cytosol] + H+ [cytosol]

367. crotonobetaine diffusion extracellular to periplasm (CTBTtex)
   crotonobetaine [extracellular space] <-> crotonobetaine [periplasm]

368. Crotonobetaine transport, periplasmatic (CTBTtpp)
   crotonobetaine [cytosol] -> crotonobetaine [periplasm]

369. Cu2+ diffusion extracellular to periplasm (CU2tex)
   Cu2+ [extracellular space] <-> Cu2+ [periplasm]

370. Copper transport via ABC system, periplasmatic (Cuabcpp)
   ATP [cytosol] + Cu2+ [periplasm] + H2O [cytosol] -> ADP [cytosol] + Cu2+ [cytosol] + H+ [cytosol] + phosphate [cytosol]

371. Copper export via ATPase, periplasmatic (Cut1pp)
   ATP [cytosol] + Cu2+ [cytosol] + H2O [cytosol] -> ADP [cytosol] + Cu2+ [periplasm] + H+ [cytosol] + phosphate [cytosol]